Cardiolipin Biosynthesis CL(i-14:0/15:0/20:0/i-21:0) (SMP0233067)

Organism: Homo sapiens
Category: Metabolite Pathway / Metabolic

Description:
Cardiolipin (CL) is an important component of the inner mitochondrial membrane where it constitutes about 20% of the total lipid composition. It is essential for the optimal function of numerous enzymes that are involved in mitochondrial energy metabolism (Wikipedia). Cardiolipin biosynthesis occurs mainly in the mitochondria, but there also exists an alternative synthesis route for CDP-diacylglycerol that takes place in the endoplasmic reticulum. This second route may supplement this pathway. All membrane-localized enzymes are coloured dark green in the image. First, dihydroxyacetone phosphate (or glycerone phosphate) from glycolysis is used by the cytosolic enzyme glycerol-3-phosphate dehydrogenase [NAD(+)] to synthesize sn-glycerol 3-phosphate. Second, the mitochondrial outer membrane enzyme glycerol-3-phosphate acyltransferase esterifies an acyl-group to the sn-1 position of sn-glycerol 3-phosphate to form 1-acyl-sn-glycerol 3-phosphate (lysophosphatidic acid or LPA). Third, the enzyme 1-acyl-sn-glycerol-3-phosphate acyltransferase converts LPA into phosphatidic acid (PA or 1,2-diacyl-sn-glycerol 3-phosphate) by esterifying an acyl-group to the sn-2 position of the glycerol backbone. PA is then transferred to the inner mitochondrial membrane to continue cardiolipin synthesis. Fourth, magnesium-dependent phosphatidate cytidylyltransferase catalyzes the conversion of PA into CDP-diacylglycerol. Fifth, CDP-diacylglycerol--glycerol-3-phosphate 3-phosphatidyltransferase synthesizes phosphatidylglycerophosphate (PGP). Sixth, phosphatidylglycerophosphatase and protein-tyrosine phosphatase dephosphorylates PGP to form phosphatidylglycerol (PG). Last, cardiolipin synthase catalyzes the synthesis of cardiolipin by transferring a phosphatidyl group from a second CDP-diacylglycerol to PG. It requires a divalent metal cation cofactor.

Reactions among these elements:
1. Dihydroxyacetone phosphate + NADH => Glycerol 3-phosphate + NAD; catalyst: Glycerol-3-phosphate dehydrogenase [NAD(+)], cytoplasmic (GPD1)
2. Isotetradecanoyl-CoA + Glycerol 3-phosphate => Coenzyme A + LysoPA(i-14:0/0:0); catalyst: Glycerol-3-phosphate acyltransferase (GPAM)

Proteins:
Glycerol-3-phosphate dehydrogenase [NAD(+)], cytoplasmic (GPD1, P21695); 1-Acyl-sn-glycerol-3-phosphate acyltransferase epsilon (AGPAT5, Q9NUQ2); Phosphatidate cytidylyltransferase 2 (CDS2, O95674); CDP-diacylglycerol--glycerol-3-phosphate 3-phosphatidyltransferase, mitochondrial (PGS1, Q32NB8); Phosphatidylglycerophosphatase and protein-tyrosine phosphatase 1 (PTPMT1, Q8WUK0); Cardiolipin synthase (CRLS1, Q9UJA2); Glycerol-3-phosphate acyltransferase

Genes in the diagram:
GPAM

Metabolites:
Coenzyme A; Cytidine monophosphate; Cytidine triphosphate; Dihydroxyacetone phosphate; Glycerol 3-phosphate; Hydrogen Ion; Isotetradecanoyl-CoA; LysoPA(i-14:0/0:0); NAD; NADH; Pentadecanoyl-CoA; PG(16:0/16:0); Phosphate; Pyrophosphate; Water

References:
PMID 16678169, PMID 21173190, PMID 22409430, PMID 18238778, PMID 16460752, PMID 24549054, PMID 7772607, PMID 14702039, PMID 17974005